Terpenoid backbone biosynthesis in Holdemanella biformis DSM 3989
Subsystem of Eubacterium biforme DSM 3989 (cgj-tang/MAMBO_MCMC_run), a genome-scale metabolic model of Holdemanella biformis DSM 3989. It holds 5 reactions and 3 genes.
The model file names no subsystems; reactions are grouped by the subsystem or pathway that their identifiers have in BiGG, VMH, KEGG or MetaCyc, so a group may be only a fragment of its pathway.

- 1-hydroxy-2-methyl-2-(E)-butenyl 4-diphosphate + proton + Nicotinamide adenine dinucleotide phosphate - reduced <-> Dimethylallyl diphosphate + Water + Nicotinamide adenine dinucleotide phosphate in the cytosol. 4-hydroxy-3-methylbut-2-enyl diphosphate reductase (NADP), reversible (EC 1.17.1.2), encoded by 0000000.0.peg.1197.
- 1-deoxy-D-xylulose 5-phosphate + proton + Nicotinamide adenine dinucleotide phosphate - reduced <-> 2-C-methyl-D-erythritol 4-phosphate + Nicotinamide adenine dinucleotide phosphate in the cytosol. 1-deoxy-D-xylulose reductoisomerase, reversible (EC 1.1.1.267), encoded by 0000000.0.peg.859.
- 1-hydroxy-2-methyl-2-(E)-butenyl 4-diphosphate + proton + Nicotinamide adenine dinucleotide phosphate - reduced -> Water + Isopentenyl diphosphate + Nicotinamide adenine dinucleotide phosphate in the cytosol. isopentenyl-diphosphateNAD(P)+ oxidoreductase (EC 1.17.1.2), encoded by 0000000.0.peg.1197.
- 2-trans,6-trans,10-trans-geranylgeranyl diphosphate(3-) + Isopentenyl diphosphate -> all-trans-Pentaprenyl diphosphate + Diphosphate in the cytosol. geranylgeranyltranstransferase (EC 2.5.1.81), encoded by 0000000.0.peg.1855.
- Isopentenyl diphosphate + all-trans-Pentaprenyl diphosphate -> all-trans-Hexaprenyl diphosphate + Diphosphate in the cytosol. trans-pentaprenyltranstransferase (EC 2.5.1.90), encoded by 0000000.0.peg.1855.

Genes: 0000000.0.peg.1197, 0000000.0.peg.859, 0000000.0.peg.1855